Pathway: Terpenoid backbone biosynthesis - Gluconobacter oxydans DSM 3504
KEGG pathway goy00900
Organism: Gluconobacter oxydans DSM 3504 (Prokaryotes > Bacteria > Alphaproteobacteria > Gluconobacter)
Derived from the reference map by orthology, which does not show that the pathway is active here.
Class: Metabolism > Metabolism of terpenoids and polyketides

C5 isoprenoid biosynthesis, non-mevalonate pathway (module M00096, partly present)
Step 1: D-Glyceraldehyde 3-phosphate + Pyruvate <=> 1-Deoxy-D-xylulose 5-phosphate. Pyruvate + D-Glyceraldehyde 3-phosphate <=> 1-Deoxy-D-xylulose 5-phosphate + CO2 (R05636, EC 2.2.1.7). Catalysed by 1-deoxy-D-xylulose-5-phosphate synthase: dxs (GLS_c02740).
Step 2: 1-Deoxy-D-xylulose 5-phosphate => 2-C-Methyl-D-erythritol 4-phosphate. 2-C-Methyl-D-erythritol 4-phosphate + NADP+ <=> 1-Deoxy-D-xylulose 5-phosphate + NADPH + H+ (R05688, EC 1.1.1.267). Catalysed by 1-deoxy-D-xylulose-5-phosphate reductoisomerase: dxr (GLS_c19350).
Step 3: 2-C-Methyl-D-erythritol 4-phosphate => 4-(Cytidine 5'-diphospho)-2-C-methyl-D-erythritol. 2-C-Methyl-D-erythritol 4-phosphate + CTP <=> 4-(Cytidine 5'-diphospho)-2-C-methyl-D-erythritol + Diphosphate (R05633, EC 2.7.7.60). Catalysed by 2-C-methyl-D-erythritol 4-phosphate cytidylyltransferase / 2-C-methyl-D-erythritol 2,4-cyclodiphosphate synthase: ispDF (GLS_c17850).
Step 4: 4-(Cytidine 5'-diphospho)-2-C-methyl-D-erythritol => 2-Phospho-4-(cytidine 5'-diphospho)-2-C-methyl-D-erythritol. 4-(Cytidine 5'-diphospho)-2-C-methyl-D-erythritol + ATP <=> 2-Phospho-4-(cytidine 5'-diphospho)-2-C-methyl-D-erythritol + ADP (R05634, EC 2.7.1.148). Catalysed by 4-diphosphocytidyl-2-C-methyl-D-erythritol kinase: ispE (GLS_c16870).
Step 5: 2-Phospho-4-(cytidine 5'-diphospho)-2-C-methyl-D-erythritol => 2-C-Methyl-D-erythritol 2,4-cyclodiphosphate. 2-Phospho-4-(cytidine 5'-diphospho)-2-C-methyl-D-erythritol <=> 2-C-Methyl-D-erythritol 2,4-cyclodiphosphate + CMP (R05637, EC 4.6.1.12). Catalysed by 2-C-methyl-D-erythritol 4-phosphate cytidylyltransferase / 2-C-methyl-D-erythritol 2,4-cyclodiphosphate synthase: ispDF.
Step 6: 2-C-Methyl-D-erythritol 2,4-cyclodiphosphate => 1-Hydroxy-2-methyl-2-butenyl 4-diphosphate. 2-C-Methyl-D-erythritol 2,4-cyclodiphosphate + 2 Reduced ferredoxin <=> 1-Hydroxy-2-methyl-2-butenyl 4-diphosphate + H2O + 2 Oxidized ferredoxin (R08689, EC 1.17.7.1). Catalysed by (E)-4-hydroxy-3-methylbut-2-enyl-diphosphate synthase: ispG (GLS_c00360). Alternatively: 1-Hydroxy-2-methyl-2-butenyl 4-diphosphate + H2O + Oxidized flavodoxin <=> 2-C-Methyl-D-erythritol 2,4-cyclodiphosphate + Reduced flavodoxin (R10859, EC 1.17.7.3). Catalysed by (E)-4-hydroxy-3-methylbut-2-enyl-diphosphate synthase: ispG.
Step 7: 1-Hydroxy-2-methyl-2-butenyl 4-diphosphate => Isopentenyl diphosphate. 1-Hydroxy-2-methyl-2-butenyl 4-diphosphate + 2 Reduced ferredoxin + 2 H+ <=> Isopentenyl diphosphate + 2 Oxidized ferredoxin + H2O (R05884, EC 1.17.7.4). Catalysed by 4-hydroxy-3-methylbut-2-en-1-yl diphosphate reductase: ispH (GLS_c02050).
Step 8: Isopentenyl diphosphate <=> Dimethylallyl diphosphate. Reaction R01123. No gene is listed for this step.

C10-C20 isoprenoid biosynthesis, bacteria (module M00364, partly present)
Step 1: Dimethylallyl diphosphate + Isopentenyl diphosphate => Geranyl diphosphate. Dimethylallyl diphosphate + Isopentenyl diphosphate <=> Diphosphate + Geranyl diphosphate (R01658, EC 2.5.1.1). Catalysed by farnesyl diphosphate synthase: ispA (GLS_c02730).
Step 2: Geranyl diphosphate + Isopentenyl diphosphate => trans,trans-Farnesyl diphosphate. Geranyl diphosphate + Isopentenyl diphosphate <=> Diphosphate + trans,trans-Farnesyl diphosphate (R02003, EC 2.5.1.10). Catalysed by farnesyl diphosphate synthase: ispA.
Step 3: trans,trans-Farnesyl diphosphate + Isopentenyl diphosphate => Geranylgeranyl diphosphate. Reaction R02061. No gene is listed for this step.

Further reactions
* 1-Hydroxy-2-methyl-2-butenyl 4-diphosphate => Dimethylallyl diphosphate. Dimethylallyl diphosphate + 2 Oxidized ferredoxin + H2O <=> 1-Hydroxy-2-methyl-2-butenyl 4-diphosphate + 2 Reduced ferredoxin + 2 H+ (R08210, EC 1.17.7.4). Catalysed by 4-hydroxy-3-methylbut-2-en-1-yl diphosphate reductase: ispH.
* trans,trans-Farnesyl diphosphate => di-trans,poly-cis-Undecaprenyl diphosphate. trans,trans-Farnesyl diphosphate + 8 Isopentenyl diphosphate <=> di-trans,poly-cis-Undecaprenyl diphosphate + 8 Diphosphate (R06447, EC 2.5.1.31). Catalysed by undecaprenyl diphosphate synthase: uppS (GLS_c19330).
* trans,trans-Farnesyl diphosphate => all-trans-Octaprenyl diphosphate. trans,trans-Farnesyl diphosphate + 5 Isopentenyl diphosphate <=> all-trans-Octaprenyl diphosphate + 5 Diphosphate (R09248, EC 2.5.1.90). Catalysed by octaprenyl-diphosphate synthase: ispB (GLS_c21090).
